Alanine, aspartate and glutamate metabolism in Homo sapiens
Subsystem of Generic genome-scale metabolic model of Homo sapiens (QuantitativeBiology/ai-hackathon-humangem), a genome-scale metabolic model of Homo sapiens. It holds 42 reactions and 35 genes.

- arginine + fumarate <=> argininosuccinate in the cytosol. 2-(Nomega-L-arginino)succinate arginine-lyase (fumarate-forming) (EC 4.3.2.1), encoded by ASL. PMID 11092456, 12055339.
- 1-pyrroline-5-carboxylate + 2 H2O + NAD+ => glutamate + H+ + NADH in the mitochondria. (S)-1-pyrroline-5-carboxylate:NAD+ oxidoreductase (EC 1.2.1.88), encoded by ALDH4A1.
- AKG + 2 H+ + NADH + NH3 <=> glutamate + H2O + NAD+ in the mitochondria. L-glutamate:NAD+ oxidoreductase (deaminating) (EC 1.4.1.3), encoded by GLUD1 or GLUD2. PMID 11254391, 3377777.
- AKG + 2 H+ + NADPH + NH3 <=> glutamate + H2O + NADP+ in the mitochondria. L-glutamate:NADP+ oxidoreductase (deaminating) (EC 1.4.1.3), encoded by GLUD1 or GLUD2. PMID 11254391, 3377777.
- AKG + aspartate <=> glutamate + OAA in the mitochondria. L-Aspartate:2-oxoglutarate aminotransferase (EC 2.6.1.1), encoded by GOT2. PMID 3207426, 7499788, 7719646.
- AKG + alanine <=> glutamate + pyruvate in the mitochondria. L-Alanine:2-oxoglutarate aminotransferase (EC 2.6.1.2), encoded by GPT2. PMID 15663181, 2088925, 454616.
- 4-aminobutyrate + AKG <=> glutamate + succinate semialdehyde in the mitochondria. 4-aminobutanoate:2-oxoglutarate aminotransferase (EC 2.6.1.19), encoded by ABAT.
- ATP + glutamate + NH3 => ADP + glutamine + Pi in the mitochondria. L-Glutamate:ammonia ligase (ADP-forming) (EC 6.3.1.2), encoded by GLUL. PMID 11080211, 1356223, 14583610, 16213501, 7595668, 8838581, 9053810.
- glutamine + H2O => glutamate + H+ + NH3 in the mitochondria. L-glutamine amidohydrolase (EC 3.5.1.2, 3.5.1.38), encoded by GLS. PMID 11015561, 11130979, 17267261, 6704422.
- glutamine + pyruvate => 2-oxoglutaramate + alanine in the mitochondria. L-Glutamine:pyruvate aminotransferase (EC 2.6.1.15, 2.6.1.63), encoded by AADAT or KYAT3. PMID 12850267, 1296212, 3003500, 4762917, 4797019, 4822504, 5059882.
- 2-oxoglutaramate + H2O => AKG + H+ + NH3 in the mitochondria. 2-oxoglutaramate amidohydrolase (EC 3.5.1.3), encoded by NIT2. PMID 3003502, 319948, 4436326, 5114531, 894284.
- 3-sulfinoalanine + AKG + H+ => 3-sulfinylpyruvic acid + glutamate in the mitochondria. 3-sulfino-L-alanine:2-oxoglutarate aminotransferase (EC 2.6.1.1, 2.6.1.7), encoded by GOT2.
- AKG + tyrosine => 4-hydroxyphenylpyruvate + glutamate in the mitochondria. L-tyrosine:2-oxoglutarate aminotransferase (EC 2.6.1.5, 2.6.1.57, 2.6.1.1), encoded by GOT2 or TAT.
- H2O + NAD+ + succinate semialdehyde => 2 H+ + NADH + succinate in the mitochondria. succinate-semialdehyde:NAD+ oxidoreductase (EC 1.2.1.24, 1.2.1.16), encoded by ALDH5A1. PMID 3190233, 656447, 7616245, 7814412.
- H2O + NADP+ + succinate semialdehyde => 2 H+ + NADPH + succinate in the mitochondria. succinate-semialdehyde:NADP+ oxidoreductase (EC 1.2.1.16), no gene assigned. PMID 4066712, 7814412.
- H+ + NADH + succinate semialdehyde => NAD+ + 4-Hydroxy-Butyrate in the mitochondria. Formation of 4-Hydroxy-Butyrate (EC 2.3.1.9), no gene assigned. PMID 9553943, 3126356.
- GSSG + H+ + NADPH => 2 GSH + NADP+ in the mitochondria. glutathione:NADP+ oxidoreductase (EC 1.8.1.7), encoded by GSR. PMID 10708558, 10781871, 1154381, 12821209, 237922, 3003504, 31912, 4380255, 6170346, 8981046, 9621574.
- 2 ATP + CO2 + H2O + NH3 => 2 ADP + carbamoyl-phosphate + 2 H+ + Pi in the mitochondria. Carbon-dioxide:ammonia ligase (ADP-forming,carbamate-phosphorylating) (EC 6.3.4.16), encoded by CPS1. PMID 15897806, 175068, 2893372, 3886433, 4347313, 7248316.
- GSSG + H+ + NADPH => 2 GSH + NADP+ in the cytosol. glutathione:NADP+ oxidoreductase (EC 1.8.1.7), encoded by GSR. PMID 10708558, 10781871, 1154381, 12821209, 237922, 3003504, 31912, 4380255, 6170346, 8981046, 9621574.
- 5-oxoproline + GSH <=> gamma-glutamylglutathione in the cytosol. gamma-glutamylcyclotransferase (5-oxoproline) (EC 4.3.2.9), encoded by GGCT. PMID 2570694, 6150932.
- CoA + H+ + N-acetyl-L-asparagine <=> acetyl-CoA + asparagine in the mitochondria. N-acetylglutamate synthase (N-acetyl-L-asparagine) (EC 2.3.1.1), encoded by NAGS. PMID 12594532, 12459178.
- acetyl-CoA + aspartate => CoA + H+ + N-acetyl-L-aspartate in the mitochondria. acetyl-CoA:L-aspartate N-acetyltransferase (EC 2.3.1.17), encoded by ASPNAT.
- asparagine + H2O => aspartate + H+ + NH3 in the mitochondria. L-asparagine amidohydrolase (EC 3.4.19.5), encoded by ASRGL1 or ASPG.
- H2O + N-acetyl-L-asparagine <=> acetate + asparagine in the cytosol. aspartoacylase (N-acetyl-L-asparagine) (EC 3.5.1.15), encoded by ASPA or ACY3. PMID 10837925, 8252036.
- asparagine + H2O => aspartate + H+ + NH3 in the cytosol. L-asparagine amidohydrolase (EC 3.5.1.1, 3.5.1.38), encoded by ASRGL1 or ASPG. PMID 4311065, 4894450.
- aspartate + ATP + citrulline => AMP + argininosuccinate + H+ + PPi in the cytosol. L-Citrulline:L-aspartate ligase (AMP-forming) (EC 6.3.4.5), encoded by ASS1. PMID 12055339, 518841, 6194510, 650761, 652976, 7776957.
- AKG + aspartate <=> glutamate + OAA in the cytosol. L-Aspartate:2-oxoglutarate aminotransferase (EC 2.6.1.1), encoded by GOT1 or GOT1L1. PMID 3207426, 7499788, 7719646.
- ATP + glutamate + NH3 => ADP + glutamine + Pi in the cytosol. L-Glutamate:ammonia ligase (ADP-forming) (EC 6.3.1.2), encoded by GLUL. PMID 11080211, 1356223, 14583610, 16213501, 7595668, 8838581, 9053810.
- aspartate + ATP + glutamine + H2O => AMP + asparagine + glutamate + H+ + PPi in the cytosol. L-aspartate:L-glutamine amido-ligase (AMP-forming) (EC 6.3.5.4), encoded by ASNS. PMID 4216348.
- AKG + alanine <=> glutamate + pyruvate in the cytosol. L-Alanine:2-oxoglutarate aminotransferase (EC 2.6.1.2), encoded by GPT. PMID 15663181, 2088925, 454616.
- glutamate + H+ => 4-aminobutyrate + CO2 in the cytosol. L-glutamate 1-carboxy-lyase (4-aminobutanoate-forming) (EC 4.1.1.15), encoded by GAD1 or GAD2.
- (S)-2-aminobutanoate + AKG <=> 2-oxobutyrate + glutamate in the cytosol. glutamic-pyruvic transaminase ((S)-2-aminobutanoate) (EC 2.6.1.2), encoded by GPT. PMID 6820415.
- glutamine + pyruvate => 2-oxoglutaramate + alanine in the cytosol. L-Glutamine:pyruvate aminotransferase (EC 2.6.1.15, 2.6.1.63), encoded by KYAT1. PMID 12850267, 1296212, 3003500, 4762917, 4797019, 4822504, 5059882.
- 2-oxoglutaramate + H2O => AKG + H+ + NH3 in the cytosol. 2-oxoglutaramate amidohydrolase (EC 3.5.1.3), encoded by NIT2. PMID 3003502, 319948, 4436326, 5114531, 894284.
- D-alanine <=> alanine in the cytosol. alanine racemase, no gene assigned.
- glutamine + H2O => glutamate + H+ + NH3 in the cytosol. L-glutamine amidohydrolase (EC 3.5.1.2, 3.5.1.38), encoded by CAD or GLS2. PMID 11015561, 11130979, 17267261, 6704422.
- D-aspartate + FAD + H2O => FADH2 + H+ + NH3 + OAA in the peroxisome. D-Aspartate:oxygen oxidoreductase (deaminating) (EC 1.4.3.1), encoded by DDO.
- H2O + N-acetyl-L-aspartate => acetate + aspartate in the cytosol. N-Acetyl-L-aspartate amidohydrolase (EC 3.5.1.15), encoded by ASPA or ACY3.
- 2 ATP + HCO3- + NH3 => 2 ADP + carbamoyl-phosphate + H+ + Pi in the mitochondria. carbamoyl-phosphate synthase (ATP) (EC 6.3.4.16), encoded by CPS1.
- epsilon-(gamma-L-Glutamyl)-L-lysine => 5-oxoproline + lysine in the cytosol. MAR20071 (EC 4.3.2.8), encoded by GGACT.
- (S)-2-aminobutanoate + 5-oxoproline <=> gamma-L-glutamyl-L-alpha-aminobutyrate in the cytosol. gamma-glutamylcyclotransferase ((S)-2-aminobutanoate) (EC 4.3.2.9), encoded by GGCT. PMID 2570694, 6150932.
- epsilon-(gamma-L-Glutamyl)-L-lysine => 5-oxoproline + lysine in the nucleus. MAR20072 (EC 4.3.2.8), encoded by GGACT.

Genes: GLUD1, GLUD2, ASS1, ASL, ALDH4A1, GOT2, GOT1, GOT1L1, ASRGL1, ASPG, GSR, CPS1, GLUL, GLS, GPT, ASNS, GPT2, NIT2, KYAT1, AADAT, KYAT3, ALDH5A1, GAD1, GAD2, ABAT, TAT, NAGS, ASPA, ACY3, GGCT, DDO, ASPNAT, CAD, GLS2, GGACT